One subsystem of 2015_06_08_both_models (marichards/methanococcus), a genome-scale metabolic model of an organism or community that the file does not name: 11 reactions and 9 genes.
The model file names no subsystems; reactions are grouped by the subsystem or pathway that their identifiers have in BiGG, VMH, KEGG or MetaCyc, so a group may be only a fragment of its pathway.

reaction | equation | compartment | EC | gene rule | PMID
ATP:pantothenate 4'-phosphotransferase | ATP + PAN <-> ADP + 4-phosphopantothenate | cytosol | 2.7.1.33 | mmp0398 | -
phosphopantothenate-cysteine ligase | CTP + L-Cysteine + 4-phosphopantothenate -> CMP + PPi + R-4'-Phosphopantothenoyl-L-cysteine | cytosol | 6.3.2.5 | mmp0204 or mmp1606 | -
N-[(R)-4'-Phosphopantothenoyl]-L-cysteine carboxy-lyase | H + R-4'-Phosphopantothenoyl-L-cysteine -> CO2 + Phosphopantetheine | cytosol | 4.1.1.36 | (mmp0204 or mmp1606) and (mmp0204 or mmp1606) | -
ATP:pantetheine-4'-phosphate adenylyltransferase | ATP + Phosphopantetheine <-> PPi + Dephospho-CoA | cytosol | 2.7.7.3 | mmp1093 | -
ATP:dephospho-CoA 3'-phosphotransferase | ATP + Dephospho-CoA -> CoA + ADP | cytosol | 2.7.1.24 | mmp1071 or mmp1282 | -
(R)-4'-Phosphopantothenate:L-cysteine ligase | ATP + L-Cysteine + 4-phosphopantothenate -> PPi + R-4'-Phosphopantothenoyl-L-cysteine + AMP | cytosol | 6.3.2.5 | mmp0204 or mmp1606 | -
2,3-Dihydroxy-3-methylbutanoate:NADP+ oxidoreductase (isomerizing) | H + NADPH + ALCTT <-> NADP + 2_3-Dihydroxy-isovalerate | cytosol | 1.1.1.86 | mmp0654 | -
2,3-Dihydroxy-3-methylbutanoate hydro-lyase | 2_3-Dihydroxy-isovalerate -> H2O + 3-Methyl-2-oxobutanoate | cytosol | 4.2.1.9 | mmp0318 | -
5,10-Methylenetetrahydrofolate:3-methyl-2-oxobutanoate | H2O + 3-Methyl-2-oxobutanoate + 5-10-Methylenetetrahydrofolate -> 2-Dehydropantoate + Tetrahydrofolate | cytosol | 2.1.2.11 | - | -
(R)-Pantoate:NADP+ 2-oxidoreductase | NADP + Pantoate <-> H + NADPH + 2-Dehydropantoate | cytosol | 1.1.1.169 | mmp0672 or mmp0654 | -
CoA:apo-[acyl-carrier-protein] pantetheinephosphotransferase | CoA + apo-ACP -> ACP + Adenosine_3-5-bisphosphate | cytosol | 2.7.8.7 | - | -

Subsystem: Pantothenate and CoA biosynthesis